Pathway: Butanoate metabolism - Klebsiella aerogenes EA1509E
KEGG pathway ear00650
Organism: Klebsiella aerogenes EA1509E (Prokaryotes > Bacteria > Enterobacteria > Klebsiella)
Genes are placed on KEGG's reference pathway by orthology. The organism may not use every step.
Class: Metabolism > Carbohydrate metabolism

## GABA (gamma-Aminobutyrate) shunt (module M00027, partly present)
Step 1: L-Glutamate => 4-Aminobutanoate. Reaction R00261. No gene is listed for this step.
Step 2: 4-Aminobutanoate <=> Succinate semialdehyde. 4-Aminobutanoate + 2-Oxoglutarate <=> Succinate semialdehyde + L-Glutamate (R01648, EC 2.6.1.19). Catalysed by 4-aminobutyrate aminotransferase: CCG30725; 4-aminobutyrate aminotransferase / (S)-3-amino-2-methylpropionate transaminase / 5-aminovalerate transaminase: CCG31543.
Step 3: Succinate semialdehyde => Succinate. Succinate semialdehyde + NAD+ + H2O <=> Succinate + NADH + H+ (R00713, EC 1.2.1.16, 1.2.1.24). Catalysed by succinate-semialdehyde dehydrogenase / glutarate-semialdehyde dehydrogenase: CCG30730, CCG31544, CCG31943; succinate-semialdehyde dehydrogenase: CCG30165. Alternatively: Succinate semialdehyde + NADP+ + H2O <=> Succinate + NADPH + H+ (R00714, EC 1.2.1.16, 1.2.1.79). Catalysed by succinate-semialdehyde dehydrogenase / glutarate-semialdehyde dehydrogenase: CCG30730, CCG31544, CCG31943; succinate-semialdehyde dehydrogenase: CCG30165.

## Further reactions
  Acetyl-CoA <=> Acetoacetyl-CoA. 2 Acetyl-CoA <=> CoA + Acetoacetyl-CoA (R00238, EC 2.3.1.9). Catalysed by acetyl-CoA C-acetyltransferase: 3-ketoacyl-CoA thiolase (EC 2.3.1.16) (CCG30385), 3-ketoacyl-CoA thiolase (EC 2.3.1.16) (CCG33538).
  Acetoacetate <=> (R)-3-Hydroxybutanoate. (R)-3-Hydroxybutanoate + NAD+ <=> Acetoacetate + NADH + H+ (R01361, EC 1.1.1.30). Catalysed by 3-hydroxybutyrate dehydrogenase: CCG30388.
  Acetoacetate <=> Acetoacetyl-CoA. Succinyl-CoA + Acetoacetate <=> Succinate + Acetoacetyl-CoA (R00410, EC 2.8.3.5). Catalysed by 3-oxoacid CoA-transferase subunit A: CCG30383; 3-oxoacid CoA-transferase subunit B: CCG30384.
  Succinate <=> Fumarate. Quinone + Succinate <=> Hydroquinone + Fumarate (R02164, EC 1.3.5.1). Catalysed by succinate dehydrogenase flavoprotein subunit: CCG31138; succinate dehydrogenase iron-sulfur subunit: CCG31137; succinate dehydrogenase cytochrome b subunit: CCG31140; succinate dehydrogenase membrane anchor subunit: CCG31139; succinate dehydrogenase flavoprotein subunit: CCG32191; succinate dehydrogenase iron-sulfur subunit: CCG32192; succinate dehydrogenase subunit C: CCG32193; succinate dehydrogenase subunit D: CCG32194.
  (R)-Malate <=> Pyruvate. (R)-Malate + NAD+ <=> Pyruvate + CO2 + NADH + H+ (R00215, EC 1.1.1.83). Catalysed by tartrate dehydrogenase/decarboxylase / D-malate dehydrogenase: CCG30727.
  Pyruvate => Acetyl-CoA. Acetyl-CoA + Formate <=> CoA + Pyruvate (R00212, EC 2.3.1.54). Catalysed by formate C-acetyltransferase: CCG29524, CCG30938.
  Pyruvate => (S)-2-Acetolactate. (S)-2-Acetolactate + CO2 <=> 2 Pyruvate (R00226, EC 2.2.1.6). Catalysed by acetolactate synthase I/II/III large subunit: CCG30392, CCG31747, CCG32459, CCG32630, CCG33383, CCG33644; acetolactate synthase I/III small subunit: CCG31746, CCG32631; acetolactate synthase II small subunit: CCG32458.
  (S)-2-Acetolactate => (R)-Acetoin. (S)-2-Acetolactate <=> (R)-Acetoin + CO2 (R02948, EC 4.1.1.5). Catalysed by acetolactate decarboxylase: CCG30391.
  (R)-Acetoin <=> (R,R)-Butane-2,3-diol. (R,R)-Butane-2,3-diol + NAD+ <=> (R)-Acetoin + NADH + H+ (R02946, EC 1.1.1.4). Catalysed by meso-butanediol dehydrogenase / (S,S)-butanediol dehydrogenase / diacetyl reductase: CCG30393, CCG31261.
  Diacetyl => (R)-Acetoin. (R)-Acetoin + NAD+ <=> Diacetyl + NADH + H+ (R02855, EC 1.1.1.303). Catalysed by meso-butanediol dehydrogenase / (S,S)-butanediol dehydrogenase / diacetyl reductase: CCG30393, CCG31261.
  Diacetyl => (S)-Acetoin. Diacetyl + NADH + H+ <=> (S)-Acetoin + NAD+ (R09078, EC 1.1.1.304). Catalysed by meso-butanediol dehydrogenase / (S,S)-butanediol dehydrogenase / diacetyl reductase: CCG30393, CCG31261.
  (S)-Acetoin <=> (S,S)-Butane-2,3-diol. (S,S)-Butane-2,3-diol + NAD+ <=> (S)-Acetoin + NADH + H+ (R03707, EC 1.1.1.76). Catalysed by meso-butanediol dehydrogenase / (S,S)-butanediol dehydrogenase / diacetyl reductase: CCG30393, CCG31261.
  Pyruvate => Acetyl-CoA. 2 Reduced ferredoxin + Acetyl-CoA + CO2 + 2 H+ <=> 2 Oxidized ferredoxin + Pyruvate + CoA (R01196, EC 1.2.7.1). Catalysed by pyruvate-ferredoxin/flavodoxin oxidoreductase: CCG29762.
  Butanal => Butanoyl-CoA. Butanal + CoA + NAD+ <=> Butanoyl-CoA + NADH + H+ (R01172, EC 1.2.1.10). Catalysed by acetaldehyde dehydrogenase (acetylating): CCG31973; acetaldehyde dehydrogenase / alcohol dehydrogenase: Alcohol dehydrogenase (EC 1.1.1.1) (CCG30528).
  Crotonoyl-CoA <=> (S)-3-Hydroxybutanoyl-CoA. (S)-3-Hydroxybutanoyl-CoA <=> Crotonoyl-CoA + H2O (R03026, EC 4.2.1.17). Catalysed by enoyl-CoA hydratase: CCG29782; 3-hydroxyacyl-CoA dehydrogenase / enoyl-CoA hydratase / 3-hydroxybutyryl-CoA epimerase: CCG28886; 3-hydroxyacyl-CoA dehydrogenase / enoyl-CoA hydratase / 3-hydroxybutyryl-CoA epimerase / enoyl-CoA isomerase: CCG32390.
  (S)-3-Hydroxybutanoyl-CoA <=> Acetoacetyl-CoA. (S)-3-Hydroxybutanoyl-CoA + NAD+ <=> Acetoacetyl-CoA + NADH + H+ (R01975, EC 1.1.1.35). Catalysed by 3-hydroxyacyl-CoA dehydrogenase / enoyl-CoA hydratase / 3-hydroxybutyryl-CoA epimerase: CCG28886; 3-hydroxyacyl-CoA dehydrogenase / enoyl-CoA hydratase / 3-hydroxybutyryl-CoA epimerase / enoyl-CoA isomerase: CCG32390.
  (S)-3-Hydroxybutanoyl-CoA <=> Acetoacetyl-CoA. (S)-3-Hydroxybutanoyl-CoA + NADP+ <=> Acetoacetyl-CoA + NADPH + H+ (R01976, EC 1.1.1.157). Catalysed by 3-hydroxybutyryl-CoA dehydrogenase: CCG29784, 3-hydroxybutyryl-CoA (CCG30386).
  (S)-3-Hydroxybutanoyl-CoA <=> (R)-3-Hydroxybutanoyl-CoA (R03276, EC 5.1.2.3). Catalysed by 3-hydroxyacyl-CoA dehydrogenase / enoyl-CoA hydratase / 3-hydroxybutyryl-CoA epimerase: CCG28886; 3-hydroxyacyl-CoA dehydrogenase / enoyl-CoA hydratase / 3-hydroxybutyryl-CoA epimerase / enoyl-CoA isomerase: CCG32390.
  Glutaconyl-1-CoA => Crotonoyl-CoA. Glutaconyl-1-CoA <=> Crotonoyl-CoA + CO2 (R03028, EC 1.3.8.6, 7.2.4.5). Catalysed by carboxybiotin decarboxylase: CCG31803.
  meso-2,3-Butanediol <=> (R)-Acetoin. meso-2,3-Butanediol + NAD+ <=> (R)-Acetoin + NADH + H+ (R10505, EC 1.1.1.-). Catalysed by meso-butanediol dehydrogenase / (S,S)-butanediol dehydrogenase / diacetyl reductase: CCG30393, CCG31261.
